One subsystem of Path2Models BMID000000140599, a genome-scale metabolic model of Deinococcus geothermalis (strain DSM 11300): 9 reactions and 13 genes.
The model assigns no subsystems; reactions are grouped by the KEGG pathway of their KEGG reaction, so a group may be only a fragment of its pathway. Arrows are two-way because the pipeline did not curate directions.

- 3-[alpha-D-galactosyl-(1->6)-beta-D-galactosyl]-1,2-diacyl-sn-glycerol + H2O <-> D-galactopyranose + 1,2-diacyl-3-beta-D-galactosyl-sn-glycerol in the intracellular. Digalactosyl-diacylglycerol galactohydrolase (EC 3.2.1.22), encoded by Dgeo_2828.
- H(+) + UDP + 1,2-diacyl-3-beta-D-galactosyl-sn-glycerol <-> 1,2-diacyl-sn-glycerol + UDP-alpha-D-galactose in the intracellular. UDPgalactose:1,2-diacylglycerol 3-beta-D-galactosyltransferase (EC 2.4.1.46), encoded by MetaCyc_GHMU_1206_MONOMER.
- H(+) + a 1,2-diacylglycerol-3-phosphate + ADP <-> ATP + 1,2-diacyl-sn-glycerol in the intracellular. ATP:1,2-diacylglycerol 3-phosphotransferase (EC 2.7.1.107), encoded by Dgeo_1274 or MetaCyc_GHMU_1140_MONOMER or MetaCyc_GHMU_1296_MONOMER or MetaCyc_GHMU_1315_MONOMER or MetaCyc_GHMU_2054_MONOMER.
- 1,2-diacyl-sn-glycerol + phosphate <-> a 1,2-diacylglycerol-3-phosphate + H2O in the intracellular. 1,2-diacyl-sn-glycerol 3-phosphate phosphohydrolase (EC 3.1.3.4, 3.1.3.81), encoded by Dgeo_1274.
- a 1,2-diacylglycerol-3-phosphate + CoA <-> 1-acyl-sn-glycerol 3-phosphate + acyl-CoA in the intracellular. acyl-CoA:1-acyl-sn-glycerol-3-phosphate 2-O-acyltransferase (EC 2.3.1.51), no gene assigned.
- CoA + 1-acyl-sn-glycerol 3-phosphate <-> acyl-CoA + sn-glycerol 3-phosphate(2-) in the intracellular. acyl-CoA:sn-glycerol-3-phosphate 1-O-acyltransferase (EC 2.3.1.15), encoded by Dgeo_1788 or Dgeo_1834 or MetaCyc_GHMU_1869_MONOMER.
- H(+) + sn-glycerol 3-phosphate(2-) + ADP <-> ATP + alditol in the intracellular. ATP:glycerol 3-phosphotransferase (EC 2.7.1.30), encoded by Dgeo_2522 or MetaCyc_GHMU_2890_MONOMER.
- H2O + sn-glycerol 3-phosphate(2-) <-> alditol + phosphate in the intracellular. sn-glycerol-3-phosphate phosphohydrolase (EC 3.1.3.21), encoded by Dgeo_2522.
- H(+) + 3-phospho-D-glycerate + ADP <-> D-glycerate + ATP in the intracellular. ATP:(R)-glycerate 3-phosphotransferase (EC 2.7.1.31), encoded by MetaCyc_GHMU_2797_MONOMER.

Genes: Dgeo_1788, Dgeo_1834, MetaCyc_GHMU_1869_MONOMER, Dgeo_2522, MetaCyc_GHMU_2890_MONOMER, Dgeo_2828, Dgeo_1274, MetaCyc_GHMU_1140_MONOMER, MetaCyc_GHMU_1296_MONOMER, MetaCyc_GHMU_1315_MONOMER, MetaCyc_GHMU_2054_MONOMER, MetaCyc_GHMU_1206_MONOMER, MetaCyc_GHMU_2797_MONOMER

Subsystem: Glycerolipid metabolism